Pyruvate metabolism in Bacteroides stercoris
Subsystem of 46506.2062 (emmamglass/PATHGENN), a genome-scale metabolic model of Bacteroides stercoris. It holds 13 reactions and 17 genes.
The model file names no subsystems; reactions are grouped by the subsystem or pathway that their identifiers have in BiGG, VMH, KEGG or MetaCyc, so a group may be only a fragment of its pathway.
Identifiers like tur:AT726_10585 are KEGG genes, often of other species, which seem to stand in for this genome's matching genes.

reaction | equation | compartment | EC | gene rule | PMID
Glyoxalase Ii | H2O + (R)-S-Lactoylglutathione <-> GSH + H+ + D-Lactate | cytosol | 3.1.2.6 | tur:AT726_10585 or mhu:Mhun_2491 or paej:H70737_11670 or bhl:Bache_2609 | -
(R)-S-Lactoylglutathione methylglyoxal-lyase (isomerizing) | (R)-S-Lactoylglutathione <-> 2-Oxopropanal + GSH | cytosol | 4.4.1.5 | bun:Bun01g_19980 or bhl:Bache_1832 | -
D-Lactate Dehydrogenase | NAD + D-Lactate <-> NADH + Pyruvate + H+ | cytosol | 1.1.1.28 | bun:Bun01g_31820 | -
NTP:pyruvate O2-phosphotransferase | NTP + Pyruvate <-> NDP + Phosphoenolpyruvate + H+ | cytosol | 2.7.1.40 | bun:Bun01g_05600 | -
'malic' enzyme | NAD + L-Malate <-> NADH + CO2 + Pyruvate | cytosol | 1.1.1.38, 1.1.1.39 | cyi:CBM981_0512 | -
ATP:pyruvate, water phosphotransferase | H2O + ATP + Pyruvate -> Phosphate + AMP + Phosphoenolpyruvate + 3 H+ | cytosol | 2.7.9.2 | tte:TTE0164 | -
Malate Dehydrogenase (Oxaloacetate Decarboxylating) (Nadp+) | NADP + L-Malate <-> NADPH + CO2 + Pyruvate | cytosol | 1.1.1.40 | bun:Bun01g_36800 | -
Ppdk | ATP + Phosphate + Pyruvate -> PPi + AMP + Phosphoenolpyruvate + 2 H+ | cytosol | 2.7.9.1 | bhl:Bache_2550 | -
Pyruvate Formate Lyase | CoA + Pyruvate <-> Acetyl-CoA + Formate | cytosol | 2.3.1.54 | bun:Bun01g_32440 | -
Acetyl Adenylate:Coa Acetyltransferase | CoA + Acetyl adenylate <-> AMP + Acetyl-CoA + H+ | cytosol | 6.2.1.1 | bis:DXK01_002185 or rch:RUM_09930 | -
Acetyl-CoA hydrolase | H2O + Acetyl-CoA -> CoA + Acetate + H+ | cytosol | 3.1.2.1 | lbi:LEPBI_I0851 | -
ATP:acetate adenylyltransferase | ATP + Acetate -> Acetyl adenylate + PPi | cytosol | 6.2.1.1 | bis:DXK01_002185 or rch:RUM_09930 | -
Oxaloacetate Carboxy-Lyase (Pyruvate-Forming) | Oxaloacetate + H+ -> CO2 + Pyruvate | cytosol | 1.1.1.38, 1.1.1.40, 4.1.1.112 | bhl:Bache_3079 | -